AGORA2 Escherichia coli O157 str NCCP15739: genome-scale metabolic model of Escherichia coli O157 str NCCP15739 (version 2.01)
AGORA2 reconstructs the metabolism of human-associated microbes: drafts from KBase/ModelSEED refined with the DEMETER pipeline (Heinken et al. 2023, PMID 36658342).

The model has 3148 reactions, 2581 metabolites and 901 genes. Metabolites by compartment: cytosol 1483, extracellular space 549, periplasm 549.

Subsystems (reactions, genes):
- Transport, periplasmatic: 1132, 0
- Exchange/demand reaction: 571, 107
- Glycerophospholipid metabolism: 190, 31
- Drug metabolism: 184, 5
- Fatty acid synthesis: 126, 10
- Nucleotide interconversion: 77, 47
- Arginine and proline metabolism: 36, 36
- Cell wall biosynthesis: 36, 22
- Reactions with no subsystem: 36, 14
- Glycolysis/gluconeogenesis: 33, 42
- Lipopolysaccharide biosynthesis: 30, 22
- Valine, leucine, and isoleucine metabolism: 29, 28
- Ubiquinone and other terpenoid-quinone biosynthesis: 27, 17
- Phenylalanine metabolism: 25, 24
- Pentose phosphate pathway: 25, 20
- Pyruvate metabolism: 24, 35
- Folate metabolism: 24, 19
- Citric acid cycle: 23, 31
- Pyrimidine synthesis: 23, 17
- Glycine, serine, alanine, and threonine metabolism: 21, 24
- Methionine and cysteine metabolism: 20, 21
- Vitamin B12 metabolism: 20, 13
- Starch and sucrose metabolism: 20, 14
- Peptide metabolism: 18, 7
- NAD metabolism: 18, 16
- Fructose and mannose metabolism: 18, 21
- Biotin metabolism: 17, 9
- Terpenoid backbone biosynthesis: 16, 9
- Lysine metabolism: 15, 12
- Vitamin B6 metabolism: 14, 16
- Purine catabolism: 14, 15
- Pentose and glucuronate interconversions: 14, 15
- Thiamine metabolism: 14, 14
- Vitamin B2 metabolism: 14, 13
- Aminosugar metabolism: 13, 13
- Purine synthesis: 13, 11
- Histidine metabolism: 13, 10
- Glyoxylate and dicarboxylate metabolism: 13, 20
- CoA synthesis: 12, 11
- Pyrimidine catabolism: 12, 7
- Propanoate metabolism: 11, 13
- Tryptophan metabolism: 11, 12
- Glutamate metabolism: 10, 15
- Fatty acid oxidation: 10, 10
- Alanine and aspartate metabolism: 10, 12
- Heme synthesis: 9, 8
- Butanoate metabolism: 8, 7
- Glutathione metabolism: 8, 12
- Galactose metabolism: 8, 9
- Urea cycle: 7, 10
- Sulfur metabolism: 7, 9
- Ascorbate and aldarate metabolism: 6, 4
- Nitrogen metabolism: 6, 3
- Tyrosine metabolism: 5, 6
- Unassigned: 5, 3
- Nucleotide salvage pathway: 4, 4
- Others: 4, 4
- Cholesterol metabolism: 4, 3
- Bile acid metabolism: 3, 0
- Tetrahydrobiopterin metabolism: 3, 2
- Plant polysaccharide degradation: 3, 1
- Inositol phosphate metabolism: 3, 1
- ROS detoxification: 3, 8
- Aminobenzoate degradation: 2, 2
- Beta-alanine metabolism: 2, 2
- Biosynthesis of siderophore group nonribosomal peptides: 2, 2
- Nucleotide sugar metabolism: 2, 2
- tRNA Charging: 2, 2
- Carbon fixation pathways in prokaryotes: 1, 2
- Benzoate degradation: 1, 0
- Transport, extracellular: 1, 0
- Heparan sulfate degradation: 1, 2
- Miscellaneous: 1, 2
- Squalene and cholesterol synthesis: 1, 1
- Oxidative phosphorylation: 1, 1
- Lipoate metabolism: 1, 1
- Selenoamino acid metabolism: 1, 1
- Naphthalene degradation: 1, 1